Vitamin A metabolism in Escherichia coli KTE200
Subsystem of AGORA2 Escherichia coli KTE200, a genome-scale metabolic model of Escherichia coli KTE200, version 2.01. It holds 4 reactions and 12 genes.

1. Retinol Dehydrogenase (All-Trans), EC 1.1.1.1, 1.1.1.105
   NAD+ + All-trans-Retinol <=> H+ + NADH + All-trans-Retinal  (cytosol)
   Genes: WP_001058802.1 or A15A_RS15875 or WP_000645191.1 or WP_001362455.1 or A15A_RS05040 or A15A_RS21175 or A15A_RS14980 or A15A_RS01685

2. Retinol Isomerase (11-Cis), EC 5.2.1.7
   All-trans-Retinol <=> 11-cis-retinol  (cytosol)
   Genes: WP_001216325.1

3. Long-Chain-Alcohol O-Fatty-Acyltransferase, EC 2.3.1.75, 2.3.1.76, 2.3.1.135
   Palmitoyl-CoA (n-C16:0CoA) + 11-cis-retinol <=> 11-Cis-Retinyl-Palmitate + CoA  (cytosol)
   Genes: WP_000086716.1 or WP_000582992.1 or A15A_RS10630

4. Acyl-CoA:retinol O-acyltransferase
   Acyl coenzyme A + All-trans-Retinol <=> Retinyl Ester + CoA + H+  (cytosol)
   Genes: WP_000086716.1 or WP_000582992.1 or A15A_RS10630